AGORA2 Enterococcus faecalis 5952: Vitamin B2 metabolism
Organism: Enterococcus faecalis 5952
6 reactions and 6 genes.

1. Ferroxidase, EC 1.16.3.1
   4 Fe2+ + 4 H+ + O2 => 4 Fe3+ + 2 H2O  (cytosol)
   Genes: UMY_RS09190
   MetaNetX MNXR2250

2. GTP diphosphokinase, EC 2.7.6.5
   ATP + GTP => AMP + Guanosine 3-diphosphate 5-triphosphate + H+  (cytosol)
   Genes: UMY_RS17830 or UMY_RS06605
   MetaNetX MNXR69192

3. 5-Nucleotidase (dTMP), EC 3.1.3.35, 3.1.3.5, 3.1.3.89
   H2O + NMN => phosphate + N-Ribosylnicotinamide  (cytosol)
   Genes: UMY_RS04285
   MetaNetX MNXR15016

4. pyrimidine phosphatase, EC 3.1.3.-
   5-Amino-6-(5-phosphoribitylamino)uracil + H2O => 4-(1-D-Ribitylamino)-5-aminouracil + phosphate  (cytosol)
   Genes: 1158670.3.1015.peg
   MetaNetX MNXR4352

5. Riboflavin Kinase, EC 2.7.1.26
   ATP + Riboflavin => ADP + FMN + H+  (cytosol)
   Genes: 1158670.3.1257_17_19.peg
   KEGG R00549; MetaNetX MNXR103429

6. FMN Adenylyltransferase, EC 2.7.7.2
   ATP + FMN + H+ => FAD + Diphosphate  (cytosol)
   Genes: 1158670.3.1257_17_19.peg
   Rhea 17240; KEGG R00161; MetaNetX MNXR95501